Model Exported from COBRA Toolbox (hongzhonglu/yeast_GEM_multi_omics_analysis): Transport [erm, er]
Organism: Saccharomyces cerevisiae S288C
5 reactions and 1 gene.

- lignoceric acid (s_2869) <=> lignoceric acid (s_1085) in the cytoplasm. lignoceric acid transport, ER membrane-ER, no gene assigned.
- cerotic acid (s_2870) <=> cerotic acid (s_0507) in the cytoplasm. cerotic acid transport, ER membrane-ER, no gene assigned.
- ergosterol (s_0667) <=> ergosterol (s_3441) in the cytoplasm. ergosterol transport, ER-ER membrane, no gene assigned.
- phosphate (s_1323) => phosphate (s_2966) in the cytoplasm. phosphate transport, ER-ER membrane, no gene assigned.
- cholesterol (s_3787) <=> cholesterol (s_3788) in the cytoplasm. Probable ATP-dependent permease, encoded by ADP1 [YCR011C]. added after new annotation (PR #142)